Cobalamin transport and metabolism - Prochlorococcus marinus MIT 9312
KEGG pathway pmi04980
Organism: Prochlorococcus marinus MIT 9312 (Prokaryotes > Bacteria > Cyanobacteriota > Prochlorococcus)
Genes are placed on KEGG's reference pathway by orthology. The organism may not use every step.
Class: Organismal Systems > Digestive system

[Interactions and regulation (reference wiring, genes placed by orthology)]
  PMT9312_0247 [MMAB] activates Cob(II)alamin by binding.

[Genes]
  PMT9312_0247: cob(I)yrinic acid a,c-diamide adenosyltransferase [K00798; EC 2.5.1.17]
  PMT9312_0923: methionine synthase (B12-dependent) [K00548; EC 2.1.1.13]
